One subsystem of AGORA2 Escherichia coli P0301867 7, a genome-scale metabolic model of Escherichia coli P0301867 7, version 2.01: 184 reactions and 3 genes.

1. 1-hydroxy S-ibuprofen beta-glucuronidase
   1-hydroxy S-ibuprofen-glucuronide + H2O -> 1-hydroxy S-ibuprofen + D-glucuronate + H+  (cytosol)
   Genes: 1116070.3.1838_56.peg

2. 1-OH-midazolam-glucuronide beta-glucuronidase
   1-OH-midazolam-glucuronide + H2O -> 1-OH-midazolam + D-glucuronate  (cytosol)
   Genes: 1116070.3.1838_56.peg

3. 2-hydroxy-atorvastatin-acyl-glucuronide beta-glucuronidase
   2-hydroxy-atorvastatin-acyl-glucuronide + H2O -> 2-hydroxy-atorvastatin-acid / ortho-hydroxy-atorvastatin acid + D-glucuronate + H+  (cytosol)
   Genes: 1116070.3.1838_56.peg

4. 2-hydroxy-atorvastatin-lactone-glucuronide beta-glucuronidase
   2-hydroxy-atorvastatin-lactone-glucuronide + H2O -> 2-hydroxy-atorvastatin-lactone / ortho-hydroxy-atorvastatin lactone + D-glucuronate  (cytosol)
   Genes: 1116070.3.1838_56.peg

5. 2-hydroxy-S-ibuprofen beta-glucuronidase
   2-hydroxy S-ibuprofen-glucuronide + H2O -> 2-hydroxy-S-ibuprofen + D-glucuronate + H+  (cytosol)
   Genes: 1116070.3.1838_56.peg

6. 2-Hydroxy Carbamazepine Glucuronide beta-glucuronidase
   2-Hydroxy Carbamazepine Glucuronide + H2O -> 2-Hydroxycarbamazepine + D-glucuronate  (cytosol)
   Genes: 1116070.3.1838_56.peg

7. 2-Hydroxymetronidazole Glucuronide beta-glucuronidase
   2-Hydroxymetronidazole Glucuronide + H2O -> 2-Hydroxymetronidazole + D-glucuronate  (cytosol)
   Genes: 1116070.3.1838_56.peg

8. 3-hydroxy S-ibuprofen beta-glucuronidase
   3-hydroxy S-ibuprofen-glucuronide + H2O -> 3-hydroxy S-ibuprofen + D-glucuronate + H+  (cytosol)
   Genes: 1116070.3.1838_56.peg

9. 3-Hydroxy Carbamazepine Glucuronide beta-glucuronidase
   3-Hydroxy Carbamazepine Glucuronide + H2O -> 3-Hydroxycarbamazepine + D-glucuronate  (cytosol)
   Genes: 1116070.3.1838_56.peg

10. 3-Hydroxydesloratadine Glucuronide beta-glucuronidase
   3-Hydroxydesloratadine Glucuronide + H2O -> 3-Hydroxydesloratadine + D-glucuronate  (cytosol)
   Genes: 1116070.3.1838_56.peg

11. 3-Hydroxy N-Desethylamiodarone Glucuronide (3-Hydroxy_MDEA_Glc) (M15) beta-glucuronidase
   3-Hydroxy N-Desethylamiodarone Glucuronide (3-Hydroxy_MDEA_Glc) (M15) + H2O -> 3-Hydroxy N-Desethylamiodarone (3-Hydroxy_MDEA) (M8) + D-glucuronate  (cytosol)
   Genes: 1116070.3.1838_56.peg

12. 3-Hydroxymorphinan O-Glucuronide beta-glucuronidase
   3-Hydroxymorphinan O-Glucuronide + H2O -> 3-Hydroxymorphinan + D-glucuronate  (cytosol)
   Genes: 1116070.3.1838_56.peg

13. 4-Dehydroxytempol 1-O-Glucuronide beta-glucuronidase
   4-Dehydroxytempol 1-O-Glucuronide + H2O -> 4-Dehydroxytempol + D-glucuronate + H+  (cytosol)
   Genes: 1116070.3.1838_56.peg

14. 4-OH-midazolam-glucuronide beta-glucuronidase
   4-OH-midazolam-glucuronide + H2O -> 4-OH-midazolam + D-glucuronate  (cytosol)
   Genes: 1116070.3.1838_56.peg

15. 4-Hydroxydiclofenac Glucuronide beta-glucuronidase
   4-Hydroxydiclofenac Glucuronide + H2O -> 4-Hydroxydiclofenac + D-glucuronate + H+  (cytosol)
   Genes: 1116070.3.1838_56.peg

16. 4-Hydroxybenzyl Ketoprofen Glucuronide beta-glucuronidase
   4-Hydroxybenzyl Ketoprofen Glucuronide + H2O -> 4-Hydroxybenzyl Ketoprofen + D-glucuronate + H+  (cytosol)
   Genes: 1116070.3.1838_56.peg

17. 4-Hydroxy Levamisole Glucuronide beta-glucuronidase
   4-Hydroxy Levamisole Glucuronide + H2O -> 4-Hydroxy Levamisole (M1) + D-glucuronate  (cytosol)
   Genes: 1116070.3.1838_56.peg

18. 4-Hydroxymethamphetamine Glucuronide beta-glucuronidase
   4-Hydroxymethamphetamine Glucuronide + H2O -> 4-Hydroxymethamphetamine + D-glucuronate + H+  (cytosol)
   Genes: 1116070.3.1838_56.peg

19. 4-Hydroxypropranolol Glucuronide beta-glucuronidase
   4-Hydroxypropranolol Glucuronide + H2O -> 4-Hydroxypropanolol + D-glucuronate  (cytosol)
   Genes: 1116070.3.1838_56.peg

20. 4-Hydroxy Triazolam Glucuronide beta-glucuronidase
   4-Hydroxy Triazolam Glucuronide + H2O -> 4-Hydroxytriazolam + D-glucuronate  (cytosol)
   Genes: 1116070.3.1838_56.peg

21. 4-Hydroxyvoriconazole Glucuronide beta-glucuronidase
   4-Hydroxyvoriconazole Glucuronide + H2O -> 4-Hydroxyvoriconazole + D-glucuronate + H+  (cytosol)
   Genes: 1116070.3.1838_56.peg

22. 5-hydroxy-fluvastatin-glucuronide beta-glucuronidase
   5-hydroxy-fluvastatin-glucuronide + H2O -> 5-hydroxy-fluvastatin + D-glucuronate  (cytosol)
   Genes: 1116070.3.1838_56.peg

23. 5-Hydroxy-Sulfapyridine-O-Glucuronide beta-glucuronidase
   5-Hydroxy-Sulfapyridine-O-Glucuronide + H2O -> 5-Hydroxy-Sulfapyridine + D-glucuronate + H+  (cytosol)
   Genes: 1116070.3.1838_56.peg

24. 6-beta-OH-gliclazide-glucuronide beta-glucuronidase
   6-beta-OH-gliclazide-glucuronide + H2O -> 6-beta-OH-gliclazide + D-glucuronate  (cytosol)
   Genes: 1116070.3.1838_56.peg

25. 6-hydroxy-fluvastatin-glucuronide beta-glucuronidase
   6-hydroxy-fluvastatin-glucuronide + H2O -> 6-hydroxy-fluvastatin + D-glucuronate  (cytosol)
   Genes: 1116070.3.1838_56.peg

26. 7-beta-OH-gliclazide beta-glucuronidase
   7-beta-OH-gliclazide-glucuronide + H2O -> 7-beta-OH-gliclazide + D-glucuronate  (cytosol)
   Genes: 1116070.3.1838_56.peg

27. 7-hydroxy-Efavirenz Glucuronide beta-glucuronidase
   7-hydroxy-Efavirenz Glucuronide + H2O -> 7-hydroxy-Efavirenz + D-glucuronate + H+  (cytosol)
   Genes: 1116070.3.1838_56.peg

28. 8 14-Dihydroxyefavirenz Glucuronide beta-glucuronidase
   8,14-Dihydroxyefavirenz Glucuronide + H2O -> 8,14-Dihydroxyefavirenz + D-glucuronate + H+  (cytosol)
   Genes: 1116070.3.1838_56.peg

29. 8-hydroxy-Efavirenz Glucuronide beta-glucuronidase
   8-hydroxy-Efavirenz Glucuronide + H2O -> 8-hydroxy-Efavirenz + D-glucuronate + H+  (cytosol)
   Genes: 1116070.3.1838_56.peg

30. 5-aminosalicylic acid acetylation
   5-Aminosalicylic Acid (Mesalamine) + Acetyl-CoA -> N-Acetyl-5-Aminosalicylic Acid + CoA  (cytosol)
   Genes: 1116070.3.1661_48.peg

31. Acetaminophen glucuronide beta-glucuronidase
   Acetaminophen glucuronide + H2O -> acetaminophen/ paracetamol + D-glucuronate  (cytosol)
   Genes: 1116070.3.1838_56.peg

32. Acetaminophen Glucuronide beta-glucuronidase
   Acetaminophen Glucuronide + H2O -> acetaminophen/ paracetamol + D-glucuronate  (cytosol)
   Genes: 1116070.3.1838_56.peg

33. Acetyl 4-Aminobenzoylglycine Glucuronide beta-glucuronidase
   Acetyl 4-Aminobenzoylglycine Glucuronide + H2O -> Acetyl 4-Aminobenzoylglycine + D-glucuronate  (cytosol)
   Genes: 1116070.3.1838_56.peg

34. Glycerone Phosphate Phosphohydrolase (Fostamatinib), periplasmatic
   O2 [periplasm] + R788 (Fostamatinib) [periplasm] -> CO2 [periplasm] + H+ [cytosol] + phosphate [cytosol] + R406 [periplasm]

35. 4-Hydroxyalprazolam Glucuronide beta-glucuronidase
   4-Hydroxyalprazolam Glucuronide + H2O -> 4-Hydroxyalprazolam + D-glucuronate  (cytosol)
   Genes: 1116070.3.1838_56.peg

36. Alpha-Hydroxyalprazolam Glucuronide beta-glucuronidase
   Alpha-Hydroxyalprazolam Glucuronide + H2O -> Alpha-Hydroxyalprazolam + D-glucuronate  (cytosol)
   Genes: 1116070.3.1838_56.peg

37. Desmethylalfentanil Glucuronide (AM14 Glucuronide) beta-glucuronidase
   Desmethylalfentanil Glucuronide (AM14 Glucuronide) + H2O -> Desmethylalfentanil (AM14) + D-glucuronate + H+  (cytosol)
   Genes: 1116070.3.1838_56.peg

38. AM1c-glucuronide (cyclosporine) beta-glucuronidase
   AM1c-glucuronide (cyclosporine) + H2O -> AM1c (cyclosporine) + D-glucuronate  (cytosol)
   Genes: 1116070.3.1838_56.peg

39. N-(4-Hydroxyphenyl)Propanamide Glucuronide (AM5 Glucuronide) beta-glucuronidase
   N-(4-Hydroxyphenyl)Propanamide Glucuronide (AM5 Glucuronide) + H2O -> N-(4-Hydroxyphenyl)Propanamide (AM5) + D-glucuronate + H+  (cytosol)
   Genes: 1116070.3.1838_56.peg

40. Desmethylnoralfentanil Glucuronide (AM6 Glucuronide) beta-glucuronidase
   Desmethylnoralfentanil Glucuronide (AM6 Glucuronide) + H2O -> Desmethylnoralfentanil (AM6) + D-glucuronate + H+  (cytosol)
   Genes: 1116070.3.1838_56.peg

41. Carboxylamiodarone Glucuronide (M19) beta-glucuronidase
   Carboxylamiodarone Glucuronide (M19) + H2O -> Carboxylamiodarone (M12) + D-glucuronate + H+  (cytosol)
   Genes: 1116070.3.1838_56.peg

42. Amiodarone Glucuronide (M16) beta-glucuronidase
   Amiodarone Glucuronide (M16) + H2O -> Amiodarone + D-glucuronate + H+  (cytosol)
   Genes: 1116070.3.1838_56.peg

43. Amantadine M6 Glucuronide beta-glucuronidase
   Amantadine M6 Glucuronide + H2O -> Oxidation Product Of M3 M6 + D-glucuronate  (cytosol)
   Genes: 1116070.3.1838_56.peg

44. 4-Aminobenzoylglycine Glucuronide beta-glucuronidase
   4-Aminobenzoylglycine Glucuronide + H2O -> 4-Aminobenzoylglycine + D-glucuronate  (cytosol)
   Genes: 1116070.3.1838_56.peg

45. atorvastatin-acyl-glucuronide / G2 beta-glucuronidase
   atorvastatin-acyl-glucuronide / G2 -> atorvastatin-lactone + D-glucuronate  (cytosol)
   Genes: 1116070.3.1838_56.peg

46. atorvastatin-ether-glucuronide -G1 beta-glucuronidase
   atorvastatin-ether-glucuronide -G1 + 2 H2O -> atorvastatin-acid + 2 D-glucuronate  (cytosol)
   Genes: 1116070.3.1838_56.peg

47. atorvastatin-lactone-ether-glucuronide / G3 beta-glucuronidase
   atorvastatin-lactone-ether-glucuronide / G3 + H2O -> atorvastatin-lactone + D-glucuronate  (cytosol)
   Genes: 1116070.3.1838_56.peg

48. Bis-(P-Hydroxy-Phenyl)-Pyridyl-2-Methane Glucuronide beta-glucuronidase
   Bis-(P-Hydroxy-Phenyl)-Pyridyl-2-Methane Glucuronide + H2O -> (Bis-(P-Hydroxyphenyl)-Pyridyl-2-Methane + D-glucuronate + H+  (cytosol)
   Genes: 1116070.3.1838_56.peg

49. BILR M10 beta-glucuronidase
   BILR M10 + H2O -> BILR 355 + D-glucuronate + H+  (cytosol)
   Genes: 1116070.3.1838_56.peg

50. BILR M12 beta-glucuronidase
   BILR M12 + H2O -> BILR M7 + D-glucuronate + H+  (cytosol)
   Genes: 1116070.3.1838_56.peg

51. BILR M15 beta-glucuronidase
   BILR M15 + H2O -> BILR M14 + D-glucuronate + H+  (cytosol)
   Genes: 1116070.3.1838_56.peg

52. BILR M16 beta-glucuronidase
   BILR M16 + H2O -> BILR 355 + D-glucuronate + H+  (cytosol)
   Genes: 1116070.3.1838_56.peg

53. Bosentan Glucuronide beta-glucuronidase
   Bosentan Glucuronide + H2O -> Bosentan + D-glucuronate + H+  (cytosol)
   Genes: 1116070.3.1838_56.peg

54. Benzoic Acid Glucuronide beta-glucuronidase
   Benzoic Acid Glucuronide + H2O -> benzoate + D-glucuronate + H+  (cytosol)
   Genes: 1116070.3.1838_56.peg

55. Chloramphenicol Microbiota nitroreduction, periplasmatic
   Chloramphenicol [periplasm] + H+ [cytosol] + NADPH [cytosol] <-> H2O [cytosol] + NADP+ [cytosol] + Nitrosochloramphenicol [periplasm]

56. S-carboxy ibuprofen beta-glucuronidase
   S-carboxy ibuprofen glucuronide + H2O -> S-carboxy ibuprofen + D-glucuronate + H+  (cytosol)
   Genes: 1116070.3.1838_56.peg

57. Carbamazepine Glucuronide beta-glucuronidase
   Carbamazepine Glucuronide + H2O -> Carbamazepine + D-glucuronate  (cytosol)
   Genes: 1116070.3.1838_56.peg

58. Cytochrome Cbb3 oxidase (Ubiquinol), periplasmatic
   4 H+ [cytosol] + 0.5 O2 [cytosol] + Ubiquinol-8 [cytosol] -> H2O [cytosol] + 4 H+ [periplasm] + Ubiquinone-8 [cytosol]

59. CD6168 Glucuronide beta-glucuronidase
   CD6168 Glucuronide + H2O -> CD6168 + D-glucuronate + 2 H+  (cytosol)
   Genes: 1116070.3.1838_56.peg

60. Chloramphenicol 3-Glucuronide beta-glucuronidase
   Chloramphenicol 3-Glucuronide + H2O -> Chloramphenicol + D-glucuronate  (cytosol)
   Genes: 1116070.3.1838_56.peg

61. Carboxycelecoxib Glucuronide beta-glucuronidase
   Carboxycelecoxib Glucuronide + H2O -> Carboxycelecoxib + D-glucuronate + H+  (cytosol)
   Genes: 1116070.3.1838_56.peg

62. Celecoxib Glucuronide beta-glucuronidase
   Celecoxib Glucuronide + H2O -> Celecoxib + D-glucuronate  (cytosol)
   Genes: 1116070.3.1838_56.peg

63. Clopidogrel Acyl-Beta-D-Glucuronide beta-glucuronidase
   Clopidogrel Acyl-Beta-D-Glucuronide + H2O -> Clopidogrel Carboxylic Acid + D-glucuronate  (cytosol)
   Genes: 1116070.3.1838_56.peg

64. cerivastatin-M1-glucuronide beta-glucuronidase
   cerivastatin-M1-glucuronide + H2O -> cerivastatin-M1 + D-glucuronate  (cytosol)
   Genes: 1116070.3.1838_56.peg

65. cerivastatin-M23-glucuronide beta-glucuronidase
   cerivastatin-M23-glucuronide + H2O -> cerivastatin-M23 + D-glucuronate  (cytosol)
   Genes: 1116070.3.1838_56.peg

66. Clonazepam Microbiota nitroreduction, periplasmatic
   Clonazepam [periplasm] + 3 H+ [cytosol] + 3 NADPH [cytosol] <-> 7-Aminoclonazepam [periplasm] + 2 H2O [cytosol] + 3 NADP+ [cytosol]

67. Deaminated Amiodarone Glucuronide (M14) beta-glucuronidase
   Deaminated Amiodarone Glucuronide (M14) + H2O -> Deaminated Amiodarone (M5) + D-glucuronate  (cytosol)
   Genes: 1116070.3.1838_56.peg

68. Diclofenac Acyl Glucuronide beta-glucuronidase
   Diclofenac Acyl Glucuronide + H2O -> Diclofenac + D-glucuronate + H+  (cytosol)
   Genes: 1116070.3.1838_56.peg

69. Di-N-Desethylamiodarone Glucuronide Conjugate (DDEA_Glc) beta-glucuronidase
   Di-N-Desethylamiodarone Glucuronide Conjugate (DDEA_Glc) + H2O -> Di-N-Desethylamiodarone (DDEA) + D-glucuronate  (cytosol)
   Genes: 1116070.3.1838_56.peg

70. Desmethylastemozole Glucuronide beta-glucuronidase
   Desmethylastemozole Glucuronide + H2O -> Desmethylastemizole + D-glucuronate  (cytosol)
   Genes: 1116070.3.1838_56.peg

71. Digoxin 16-Glucuronide beta-glucuronidase
   Digoxin 16-Glucuronide + H2O -> Digoxin + D-glucuronate + H+  (cytosol)
   Genes: 1116070.3.1838_56.peg

72. Deleobuvir Glucuronide beta-glucuronidase
   Deleobuvir Glucuronide + H2O -> Deleobuvir + D-glucuronate + 2 H+  (cytosol)
   Genes: 1116070.3.1838_56.peg

73. Donepezil Metabolite M11 beta-glucuronidase
   Donepezil Metabolite M11 + H2O -> 6-O-Desmethyldonepezil + D-glucuronate  (cytosol)
   Genes: 1116070.3.1838_56.peg

74. Donepezil Metabolite M12 beta-glucuronidase
   Donepezil Metabolite M12 + H2O -> 5-O-Desmethyl Donepezil + D-glucuronate  (cytosol)
   Genes: 1116070.3.1838_56.peg

75. Donepezil Metabolite M13 beta-glucuronidase
   Donepezil Metabolite M13 + H2O -> Donepezil Metabolite M9 + D-glucuronate  (cytosol)
   Genes: 1116070.3.1838_56.peg

76. Donepezil Metabolite M14 beta-glucuronidase
   Donepezil Metabolite M14 + H2O -> Donepezil Metabolite M9 + D-glucuronate  (cytosol)
   Genes: 1116070.3.1838_56.peg

77. Etravarine Dihydroxylated Glucuronide beta-glucuronidase
   Etravarine Dihydroxylated Glucuronide + H2O -> Etravarine Dihydroxylated (M4, M5, M6) + D-glucuronate + H+  (cytosol)
   Genes: 1116070.3.1838_56.peg

78. Dihydroxyvoriconazole Glucuronide beta-glucuronidase
   Dihydroxyvoriconazole Glucuronide + H2O -> Dihydroxyvoriconazole + D-glucuronate + H+  (cytosol)
   Genes: 1116070.3.1838_56.peg

79. Dextrorphan O-Glucuronide beta-glucuronidase
   Dextrorphan O-Glucuronide + H2O -> Dextrorphan + D-glucuronate + H+  (cytosol)
   Genes: 1116070.3.1838_56.peg

80. Efavirenz Glucuronide beta-glucuronidase
   Efavirenz Glucuronide + H2O -> Efavirenz + D-glucuronate + H+  (cytosol)
   Genes: 1116070.3.1838_56.peg

81. Eltrombopag Glucuronide (M2) beta-glucuronidase
   Eltrombopag Glucuronide (M2) + H2O -> Eltrombopag + D-glucuronate + H+  (cytosol)
   Genes: 1116070.3.1838_56.peg

82. Eltrombopag M4 (Glucuronide Conjugate) beta-glucuronidase
   Eltrombopag M4 (Glucuronide Conjugate) + H2O -> D-glucuronate + H+ + Sb_Y (Intermediate Of M4)  (cytosol)
   Genes: 1116070.3.1838_56.peg

83. Estradiol-17-glucuronide beta-glucuronidase
   17beta-estradiol 3-glucosiduronic acid + H2O -> Estradiol c + D-glucuronate + H+  (cytosol)
   Genes: 1116070.3.1838_56.peg

84. Estriol-16-glucuronide beta-glucuronidase
   16-Glucuronide-estriol + H2O -> Estriol c + D-glucuronate + H+  (cytosol)
   Genes: 1116070.3.1838_56.peg

85. Estrone-3-glucuronide beta-glucuronidase
   estrone 3-glucosiduronic acid + H2O -> Estrone cytosol + D-glucuronate + H+  (cytosol)
   Genes: 1116070.3.1838_56.peg

86. Ezetimibe Glucuronide beta-glucuronidase
   Ezetimibe Glucuronide + H2O -> Ezetimibe + D-glucuronate  (cytosol)
   Genes: 1116070.3.1838_56.peg

87. Cytosine Deaminase (5-Fluorocytosine)
   5-Fluorocytosine + H2O + H+ -> 5-Fluorouracil + Ammonium  (cytosol)
   Genes: 1116070.3.405.peg

88. Cytosine Deaminase (5-Fluorocytosine), periplasmatic
   5-Fluorocytosine + H2O + H+ -> 5-Fluorouracil + Ammonium  (periplasm)

89. fluvstatin-glucuronide beta-glucuronidase
   fluvstatin-glucuronide + H2O -> fluvastatin + D-glucuronate  (cytosol)
   Genes: 1116070.3.1838_56.peg

90. des-isopropyl-dihydro-fluvastatin-tetranor-glucuronide beta-glucuronidase
   des-isopropyl-dihydro-fluvastatin-tetranor-glucuronide + H2O -> des-isopropyl-dihydro-fluvastatin-tetranor + D-glucuronate  (cytosol)
   Genes: 1116070.3.1838_56.peg

91. Galantamine Glucuronide beta-glucuronidase
   Galantamine Glucuronide + H2O -> D-glucuronate + Galantamine  (cytosol)
   Genes: 1116070.3.1838_56.peg

92. Gemfibrozil 1-O-Beta-Glucuronide beta-glucuronidase
   Gemfibrozil 1-O-Beta-Glucuronide + H2O -> D-glucuronate + Gemfibrozil + H+  (cytosol)
   Genes: 1116070.3.1838_56.peg

93. M3 Glucuronide beta-glucuronidase
   M3 Glucuronide + H2O -> D-glucuronate + Gemfibrozil M3 (Benzoic Acid Metabolite) + H+  (cytosol)
   Genes: 1116070.3.1838_56.peg

94. M2 Glucuronide beta-glucuronidase
   M2 Glucuronide + H2O -> D-glucuronate + Gemfibrozil M2 (Benzyl Alcohol Metabolite) + H+  (cytosol)
   Genes: 1116070.3.1838_56.peg

95. M1 Glucuronide beta-glucuronidase
   M1 Glucuronide + H2O -> D-glucuronate + Gemfibrozil M1 (4-Ring Hydroxylated Metabolite) + H+  (cytosol)
   Genes: 1116070.3.1838_56.peg

96. glucuronide-thiomethyl-acetaminophen conjugate beta-glucuronidase
   glucuronide-thiomethyl-acetaminophen conjugate + H2O -> D-glucuronate + thiomethyl-conjugate-acetaminophen  (cytosol)
   Genes: 1116070.3.1838_56.peg

97. H+/K+ Gastric/Non-Gastric P-ATPase And ABC ATPase, periplasmatic, EC 3.6.3.10, 3.6.3.12
   ATP [cytosol] + H2O [cytosol] + potassium [periplasm] -> ADP [cytosol] + H+ [periplasm] + potassium [cytosol] + phosphate [cytosol]

98. Hesperetin 3 7-Diglucuronide beta-glucuronidase
   H2O + Hesperetin 3,7-Diglucuronide -> D-glucuronate + Hesperetin 7-O-Glucuronide (Aglycone Of Hesperidin)  (cytosol)
   Genes: 1116070.3.1838_56.peg

99. Hesperetin 7-O-Glucuronide (Aglycone Of Hesperidin) beta-glucuronidase
   H2O + Hesperetin 7-O-Glucuronide (Aglycone Of Hesperidin) -> D-glucuronate + Hesperetin  (cytosol)
   Genes: 1116070.3.1838_56.peg

100. Hesperetin 3 7-Diglucuronide beta-glucuronidase
   H2O + Hesperetin 3,7-Diglucuronide -> D-glucuronate + Hesperetin 3-O-Glucuronide (Aglycone Of Hesperidin)  (cytosol)
   Genes: 1116070.3.1838_56.peg

101. Hesperetin 3-O-Glucuronide (Aglycone Of Hesperidin) beta-glucuronidase
   H2O + Hesperetin 3-O-Glucuronide (Aglycone Of Hesperidin) -> D-glucuronate + Hesperetin  (cytosol)
   Genes: 1116070.3.1838_56.peg

102. Hesperetin 3-O-Glucuronide 7-Sulfate beta-glucuronidase
   H2O + Hesperetin 3-O-Glucuronide 7-Sulfate -> D-glucuronate + H+ + Hesperetin 7-O-Sulfate  (cytosol)
   Genes: 1116070.3.1838_56.peg

103. Hesperetin 7-O-Glucuronide 3-Sulfate beta-glucuronidase
   H2O + Hesperetin 7-O-Glucuronide 3-Sulfate -> D-glucuronate + H+ + Hesperetin 3-O-Sulfate  (cytosol)
   Genes: 1116070.3.1838_56.peg

104. ibuprofen acyl glucuronide beta-glucuronidase
   H2O + ibuprofen acyl glucuronide -> D-glucuronate + H+ + ibuprofen-S  (cytosol)
   Genes: 1116070.3.1838_56.peg

105. Indomethacin Glucuronide beta-glucuronidase
   H2O + Indomethacin Glucuronide -> D-glucuronate + H+ + Indomethacin  (cytosol)
   Genes: 1116070.3.1838_56.peg

106. Indanyl Glucuronide M1 beta-glucuronidase
   H2O + Indanyl Glucuronide M1 -> D-glucuronate + H+ + Indinavir  (cytosol)
   Genes: 1116070.3.1838_56.peg

107. 5-aminosalicylic acid acetylation
   Acetyl-CoA + Isoniazid <-> N-Acetylisoniazid + CoA  (cytosol)
   Genes: 1116070.3.1661_48.peg

108. Isosorbide 5-Mononitrate 2-Beta-D-Glucuronide beta-glucuronidase
   H2O + Isosorbide 5-Mononitrate 2-Beta-D-Glucuronide -> D-glucuronate + Isosorbide 5-Mononitrate  (cytosol)
   Genes: 1116070.3.1838_56.peg

109. Ketoprofen Glucuronide beta-glucuronidase
   H2O + Ketoprofen Glucuronide -> D-glucuronate + H+ + Ketoprofen (2-(3-Benzoylphenyl)Propionic Acid)  (cytosol)
   Genes: 1116070.3.1838_56.peg

110. Losartan-N1-glucuronide beta-glucuronidase
   H2O + Losartan-N1-glucuronide -> D-glucuronate + H+ + Losartan  (cytosol)
   Genes: 1116070.3.1838_56.peg

111. Losartan-M4 (glucuronide derivative) beta-glucuronidase
   H2O + Losartan-M4 (glucuronide derivative) -> D-glucuronate + H+ + Losartan-E3174/ losartan-M6  (cytosol)
   Genes: 1116070.3.1838_56.peg

112. Losartan-N2-glucuronide / Losartan-M7 beta-glucuronidase
   H2O + Losartan-N2-glucuronide / Losartan-M7 -> D-glucuronate + H+ + Losartan  (cytosol)
   Genes: 1116070.3.1838_56.peg

113. Midazolam-glucuronide beta-glucuronidase
   H2O + Midazolam-Glucuronide -> D-glucuronate + H+ + Midazolam  (cytosol)
   Genes: 1116070.3.1838_56.peg

114. Midazolam Glucuronide beta-glucuronidase
   H2O + Midazolam Glucuronide -> D-glucuronate + Midazolam  (cytosol)
   Genes: 1116070.3.1838_56.peg

115. Misonidazole Glucuronide beta-glucuronidase
   H2O + Misonidazole Glucuronide -> D-glucuronate + Misonidazole  (cytosol)
   Genes: 1116070.3.1838_56.peg

116. Morphine 3-Glucuronide beta-glucuronidase
   H2O + Morphine 3-Glucuronide -> D-glucuronate + H+ + Morphine  (cytosol)
   Genes: 1116070.3.1838_56.peg

117. Morphine 6-Glucuronide beta-glucuronidase
   H2O + Morphine 6-Glucuronide -> D-glucuronate + H+ + Morphine  (cytosol)
   Genes: 1116070.3.1838_56.peg

118. Metronidazole Beta-D-Glucuronide beta-glucuronidase
   H2O + Metronidazole Beta-D-Glucuronide -> D-glucuronate + Metronidazole  (cytosol)
   Genes: 1116070.3.1838_56.peg

119. Nisoldipine (M5) Glucuronide beta-glucuronidase
   H2O + Nisoldipine (M5) Glucuronide -> D-glucuronate + H+ + Nisoldipine (M5)  (cytosol)
   Genes: 1116070.3.1838_56.peg

120. Norverapamil Glucuronide beta-glucuronidase
   H2O + H+ + Norverapamil Glucuronide -> D-glucuronate + Norverapamil  (cytosol)
   Genes: 1116070.3.1838_56.peg

121. beta-glucuronidase reaction product export Norverapamil, periplasmatic
   Norverapamil [cytosol] -> Norverapamil [periplasm]

122. Nitrazepam Microbiota nitroreduction, periplasmatic
   3 H+ [periplasm] + 3 NADPH [cytosol] + Nitrazepam, Benzalin, Neozepam [periplasm] <-> 7-Amino Nitrozepam [periplasm] + 2 H2O [periplasm] + 3 NADP+ [cytosol]

123. N-Hydroxylated Phenacetin Glucuronide beta-glucuronidase
   N-Hydroxylated Phenacetin Glucuronide + H2O -> N-Hydroxylated Phenacetin + D-glucuronate  (cytosol)
   Genes: 1116070.3.1838_56.peg

124. O-Desmethylepigalantamine Glucuronide beta-glucuronidase
   H2O + O-Desmethylepigalantamine Glucuronide -> D-glucuronate + O-Desmethylepigalantamine  (cytosol)
   Genes: 1116070.3.1838_56.peg

125. O-Desmethylgalantamine Glucuronide beta-glucuronidase
   H2O + O-Desmethylgalantamine Glucuronide -> D-glucuronate + O-Desmethylgalantamine  (cytosol)
   Genes: 1116070.3.1838_56.peg

126. Etravarine Monohydroxylated Glucuronide (M7) beta-glucuronidase
   H2O + Etravarine Monohydroxylated Glucuronide (M7) -> D-glucuronate + H+ + Etravarine Monohydroxylated (M1, M2, M3)  (cytosol)
   Genes: 1116070.3.1838_56.peg

127. Phenobarbital O-Glucuronide beta-glucuronidase
   H2O + Phenobarbital O-Glucuronide -> D-glucuronate + P-Hydroxyphenobarbital  (cytosol)
   Genes: 1116070.3.1838_56.peg

128. 3-(3-Hydroxyphenyl)Propionate Glucuronide beta-glucuronidase
   H2O + 3-(3-Hydroxyphenyl)Propionate Glucuronide -> D-glucuronate + p-hydroxyphenylpropionic acid  (cytosol)
   Genes: 1116070.3.1838_56.peg

129. Phenacetin Glucuronide beta-glucuronidase
   H2O + Phenacetin Glucuronide -> N-Hydroxylated Phenacetin + D-glucuronate  (cytosol)
   Genes: 1116070.3.1838_56.peg

130. Probenecid Acyl Beta-D-Glucuronide beta-glucuronidase
   H2O + Probenecid Acyl Beta-D-Glucuronide -> D-glucuronate + H+ + Probenecid  (cytosol)
   Genes: 1116070.3.1838_56.peg

131. Prontosil Glucuronide beta-glucuronidase
   H2O + Prontosil Glucuronide -> D-glucuronate + Prontosil  (cytosol)
   Genes: 1116070.3.1838_56.peg

132. Propranolol Glucuronide beta-glucuronidase
   H2O + Propranolol Glucuronide -> D-glucuronate + Propranolol  (cytosol)
   Genes: 1116070.3.1838_56.peg

133. Paroxetine Mii Glucuronide beta-glucuronidase
   H2O + Paroxetine Mii Glucuronide -> D-glucuronate + H+ + Paroxetine Mii  (cytosol)
   Genes: 1116070.3.1838_56.peg

134. Paroxetine Mi Glucuronide beta-glucuronidase
   H2O + Paroxetine Mi Glucuronide -> D-glucuronate + H+ + Paroxetine Mi  (cytosol)
   Genes: 1116070.3.1838_56.peg

135. pitavastatin-glucuronide beta-glucuronidase
   2 H2O + pitavastatin-glucuronide -> 2 D-glucuronate + 2 H+ + pitavastatin  (cytosol)
   Genes: 1116070.3.1838_56.peg

136. pravastatin glucuronide beta-glucuronidase
   H2O + pravastatin glucuronide -> D-glucuronate + pravastatin  (cytosol)
   Genes: 1116070.3.1838_56.peg

137. Lactam N-Glucuronide Of R406 beta-glucuronidase
   H2O + Lactam N-Glucuronide Of R406 -> D-glucuronate + H+ + R406  (cytosol)
   Genes: 1116070.3.1838_56.peg

138. Glucuronide R529 beta-glucuronidase
   H2O + Glucuronide R529 -> D-glucuronate + H+ + R529  (cytosol)
   Genes: 1116070.3.1838_56.peg

139. Regorafenib-glucuronide beta-glucuronidase
   H2O + regorafenib-N-ß-glucuronide -> D-glucuronate + H+ + Regorafenib  (cytosol)
   Genes: 1116070.3.1838_56.peg

140. Repaglinide Acyl-Beta-D-Glucuronide beta-glucuronidase
   H2O + Repaglinide Acyl-Beta-D-Glucuronide -> D-glucuronate + H+ + Repaglinide  (cytosol)
   Genes: 1116070.3.1838_56.peg

141. SKF 104557 Carbamyl Glucuronide beta-glucuronidase
   H2O + SKF 104557 Carbamyl Glucuronide -> CO2 + D-glucuronate + H+ + SKF 104557 (N-Despropyl Ropinirole)  (cytosol)
   Genes: 1116070.3.1838_56.peg

142. SKF 96990 Glucuronide beta-glucuronidase
   H2O + SKF 96990 Glucuronide -> D-glucuronate + SKF 96990  (cytosol)
   Genes: 1116070.3.1838_56.peg

143. SKF 89124 Glucuronide beta-glucuronidase
   H2O + SKF 89124 Glucuronide -> D-glucuronate + Hydroxy Ropinirole  (cytosol)
   Genes: 1116070.3.1838_56.peg

144. rosuvastatin-glucuronide beta-glucuronidase
   2 H2O + rosuvastatin-glucuronide -> 2 D-glucuronate + 2 H+ + rosuvastatin  (cytosol)
   Genes: 1116070.3.1838_56.peg

145. R-6-Hydroxywarfarin Glucuronate beta-glucuronidase
   R-6-Hydroxywarfarin Glucuronate + H2O -> R-6-Hydroxywarfarin + D-glucuronate + 2 H+  (cytosol)
   Genes: 1116070.3.1838_56.peg

146. R-7-Hydroxy Warfarin Glucuronate beta-glucuronidase
   R-7-Hydroxy Warfarin Glucuronate + H2O -> R-7-Hydroxywarfarin + D-glucuronate + 2 H+  (cytosol)
   Genes: 1116070.3.1838_56.peg

147. R-8-Hydroxywarfarin Glucuronate beta-glucuronidase
   R-8-Hydroxywarfarin Glucuronate + H2O -> R-8-Hydroxywarfarin + D-glucuronate + 2 H+  (cytosol)
   Genes: 1116070.3.1838_56.peg

148. SCH 488128 beta-glucuronidase
   H2O + SCH 488128 -> Ezetimibe + D-glucuronate  (cytosol)
   Genes: 1116070.3.1838_56.peg

149. SCH 57871 Glucuronide beta-glucuronidase
   H2O + SCH 57871 Glucuronide -> D-glucuronate + SCH 57871  (cytosol)
   Genes: 1116070.3.1838_56.peg

150. Selenate reductase (2-demethylmenaquinone), periplasmatic
   2-Demethylmenaquinol 8 [cytosol] + selenate [periplasm] -> 2-Demethylmenaquinone 8 [cytosol] + H2O [periplasm] + selenite [periplasm]

151. Selenate reductase (Menaquinol), periplasmatic
   Menaquinol 8 [cytosol] + selenate [periplasm] -> H2O [periplasm] + Menaquinone 8 [cytosol] + selenite [periplasm]

152. Nw 1689 Acyl Glucuronide beta-glucuronidase
   H2O + Nw 1689 Acyl Glucuronide -> D-glucuronate + H+ + Nw 1689 (N-Dealkylated Safinamide)  (cytosol)
   Genes: 1116070.3.1838_56.peg

153. Sulfathiazole Glucuronide beta-glucuronidase
   H2O + Sulfathiazole Glucuronide -> D-glucuronate + Sulfathiazole  (cytosol)
   Genes: 1116070.3.1838_56.peg

154. simvastatin-acyl-glucuronide beta-glucuronidase
   H2O + simvastatin-acyl-glucuronide -> D-glucuronate + H+ + simvastatin dihydroxy acid form  (cytosol)
   Genes: 1116070.3.1838_56.peg

155. 2-Sulfamoylacetylphenol Glucuronide beta-glucuronidase
   H2O + 2-Sulfamoylacetylphenol Glucuronide -> D-glucuronate + H+ + 2-Sulfamoylacetylphenol  (cytosol)
   Genes: 1116070.3.1838_56.peg

156. SN38 glucuronide beta-glucuronidase
   H2O + SN38 glucuronide -> D-glucuronate + H+ + SN-38  (cytosol)
   Genes: 1116070.3.1838_56.peg

157. Sulfinpyrazone Glucuronide beta-glucuronidase
   H2O + Sulfinpyrazone Glucuronide -> D-glucuronate + Sulfinpyrazone  (cytosol)
   Genes: 1116070.3.1838_56.peg

158. Sulfinpyrazone Sulfone Glucuronide beta-glucuronidase
   H2O + Sulfinpyrazone Sulfone Glucuronide -> D-glucuronate + Sulfinpyrazone Sulfone  (cytosol)
   Genes: 1116070.3.1838_56.peg

159. Sitagliptin M3 (Ether Glucuronide Conjugate Of A Hydroxylated Derivative) beta-glucuronidase
   H2O + Sitagliptin M3 (Ether Glucuronide Conjugate Of A Hydroxylated Derivative) -> D-glucuronate + Sitagliptin  (cytosol)
   Genes: 1116070.3.1838_56.peg

160. Sitagliptin M4 (N-Carbomyl Glucuronide Conjugate) beta-glucuronidase
   H2O + H+ + Sitagliptin M4 (N-Carbomyl Glucuronide Conjugate) -> CO2 + D-glucuronate + Sitagliptin  (cytosol)
   Genes: 1116070.3.1838_56.peg

161. S-4-Hydroxywarfarin Glucuronate beta-glucuronidase
   S-4-Hydroxywarfarin Glucuronate + H2O -> S-4-Hydroxywarfarin + D-glucuronate + 2 H+  (cytosol)
   Genes: 1116070.3.1838_56.peg

162. S-6-Hydroxywarfarin Glucuronate beta-glucuronidase
   S-6-Hydroxywarfarin Glucuronate + H2O -> S-6-Hydroxywarfarin + D-glucuronate + 2 H+  (cytosol)
   Genes: 1116070.3.1838_56.peg

163. N-(2-Methyl-3-Chlorophenyl)-Anthranilic Acid beta-glucuronidase
   H2O + N-(2-Methyl-3-Chlorophenyl)-Anthranilic Acid -> D-glucuronate + H+ + Tolfenamic Acid  (cytosol)
   Genes: 1116070.3.1838_56.peg

164. Troglitazone Glucuronide beta-glucuronidase
   H2O + Troglitazone Glucuronide -> D-glucuronate + Troglitazone  (cytosol)
   Genes: 1116070.3.1838_56.peg

165. NAD(P) transhydrogenase, periplasmatic, EC 1.6.1.1
   2 H+ [periplasm] + NADH [cytosol] + NADP+ [cytosol] -> 2 H+ [cytosol] + NAD+ [cytosol] + NADPH [cytosol]

166. N-(2-Hydroxymethyl-3-Chlorophenyl)-Anthranilic Acid beta-glucuronidase
   H2O + N-(2-Hydroxymethyl-3-Chlorophenyl)-Anthranilic Acid -> D-glucuronate + H+ + Tolfenamic Acid 2  (cytosol)
   Genes: 1116070.3.1838_56.peg

167. N-(2-Hydroxymethyl-3-Chloro-4-Hydroxyphenyl)-Anthranilic Acid beta-glucuronidase
   H2O + N-(2-Hydroxymethyl-3-Chloro-4-Hydroxyphenyl)-Anthranilic Acid -> D-glucuronate + H+ + Tolfenamic Acid 2A  (cytosol)
   Genes: 1116070.3.1838_56.peg

168. N-(2-Formyl-3-Chlorophenyl) Anthranilic Acid beta-glucuronidase
   H2O + N-(2-Formyl-3-Chlorophenyl) Anthranilic Acid -> D-glucuronate + H+ + Tolfenamic Acid 3  (cytosol)
   Genes: 1116070.3.1838_56.peg

169. Tolfenamic Acid M4A beta-glucuronidase
   H2O + Tolfenamic Acid M4A -> D-glucuronate + H+ + Tolfenamic Acid 1A  (cytosol)
   Genes: 1116070.3.1838_56.peg

170. N-(2-Methyl-3- Chloro-4-Hydroxyphenyl)-Anthranilic Acid beta-glucuronidase
   H2O + N-(2-Methyl-3- Chloro-4-Hydroxyphenyl)-Anthranilic Acid -> D-glucuronate + H+ + Tolfenamic Acid 1A  (cytosol)
   Genes: 1116070.3.1838_56.peg

171. Tolfenamic Acid M5A beta-glucuronidase
   H2O + Tolfenamic Acid M5A -> D-glucuronate + Tolfenamic Acid 1B  (cytosol)
   Genes: 1116070.3.1838_56.peg

172. Tolfenamic Acid M5B beta-glucuronidase
   H2O + Tolfenamic Acid M5B -> D-glucuronate + N-(2-Methyl-3-Chloro-5-Hydroxyphenyl)-Anthranilic Acid  (cytosol)
   Genes: 1116070.3.1838_56.peg

173. N-(2-Methyl-3-Chloro-5-Hydroxyphenyl)-Anthranilic Acid beta-glucuronidase
   H2O + N-(2-Methyl-3-Chloro-5-Hydroxyphenyl)-Anthranilic Acid -> D-glucuronate + H+ + Tolfenamic Acid 1B  (cytosol)
   Genes: 1116070.3.1838_56.peg

174. N-(2-Carboxy-3-Chlorophenyl)-Anthranilic Acid beta-glucuronidase
   H2O + N-(2-Carboxy-3-Chlorophenyl)-Anthranilic Acid -> D-glucuronate + H+ + Tolfenamic Acid 4  (cytosol)
   Genes: 1116070.3.1838_56.peg

175. N-(2-Methyl-3-Chloro-4-Metoxyphenyl)-Anthranilic Acid beta-glucuronidase
   H2O + N-(2-Methyl-3-Chloro-4-Metoxyphenyl)-Anthranilic Acid -> D-glucuronate + H+ + Tolfenamic Acid 1X  (cytosol)
   Genes: 1116070.3.1838_56.peg

176. Telmisartan Glucuronide beta-glucuronidase
   H2O + Telmisartan Glucuronide -> D-glucuronate + H+ + Telmisartan  (cytosol)
   Genes: 1116070.3.1838_56.peg

177. Tolcapone N-Acetyl Amino Glucuronide beta-glucuronidase
   H2O + Tolcapone N-Acetyl Amino Glucuronide -> D-glucuronate + Tolcapone N-Acetyl Amino Metabolite  (cytosol)
   Genes: 1116070.3.1838_56.peg

178. Tolcapone Amine Glucuronide beta-glucuronidase
   H2O + Tolcapone Amine Glucuronide -> D-glucuronate + Tolcapone Amine Derivative  (cytosol)
   Genes: 1116070.3.1838_56.peg

179. Tolcapone 3-Beta-D-Glucuronide beta-glucuronidase
   H2O + Tolcapone 3-Beta-D-Glucuronide -> D-glucuronate + Tolcapone  (cytosol)
   Genes: 1116070.3.1838_56.peg

180. Tempol 1-O-Glucuronide And 4-O-Glucoside beta-glucuronidase
   H2O + Tempol 1-O-Glucuronide And 4-O-Glucoside -> D-glucuronate + H+ + Tempol 4-O-Glucoside  (cytosol)
   Genes: 1116070.3.1838_56.peg

181. Tempol 4-O-Glucuronide beta-glucuronidase
   H2O + Tempol 4-O-Glucuronide -> D-glucuronate + H+ + Tempol Hydroxylamine  (cytosol)
   Genes: 1116070.3.1838_56.peg

182. thiomethyl-sulphoxide-acetaminophen-glucuronide beta-glucuronidase
   H2O + thiomethyl-sulphoxide-acetaminophen-glucuronide -> D-glucuronate + thiomethyl-sulphoxide-conjugate-acetaminophen  (cytosol)
   Genes: 1116070.3.1838_56.peg

183. Eltrombopag M3 (Glucuronide Conjugate) beta-glucuronidase
   2 S-Adenosyl-L-homocysteine + Eltrombopag M3 (Glucuronide Conjugate) + 4 H+ + 2 NADH -> 2 S-Adenosyl-L-methionine + D-glucuronate + 2 NAD+ + Sb-611855 (Intermediate Of M3)  (cytosol)
   Genes: 1116070.3.1838_56.peg

184. glucuronide-conjugate of 3-methoxy-acetaminophen beta-glucuronidase
   S-Adenosyl-L-methionine + glucuronide-conjugate of 3-methoxy-acetaminophen + H2O -> 3-methoxy-acetaminophen + S-Adenosyl-L-homocysteine + D-glucuronate + H+  (cytosol)
   Genes: 1116070.3.1838_56.peg

Genes: 1116070.3.1838_56.peg, 1116070.3.1661_48.peg, 1116070.3.405.peg

Subsystem: Drug metabolism